# Thiamine metabolism - Acinetobacter baumannii AYE
KEGG pathway aby00730
Organism: Acinetobacter baumannii AYE (Prokaryotes > Bacteria > other Gammaproteobacteria > Acinetobacter)
Projected from a reference pathway through KEGG orthologs, so not all of it need apply to this organism.
Class: Metabolism > Metabolism of cofactors and vitamins

## Thiamine salvage pathway, HMP/HET => TMP (module M00899, complete in this genome)
(1) 5-(2-Hydroxyethyl)-4-methylthiazole => 4-Methyl-5-(2-phosphooxyethyl)thiazole. ATP + 5-(2-Hydroxyethyl)-4-methylthiazole <=> ADP + 4-Methyl-5-(2-phosphooxyethyl)thiazole (R04448, EC 2.7.1.50). Catalysed by hydroxyethylthiazole kinase: thiM (ABAYE1466).
(2) New starting compound: 4-Amino-5-hydroxymethyl-2-methylpyrimidine => 4-Amino-2-methyl-5-(phosphooxymethyl)pyrimidine. ATP + 4-Amino-5-hydroxymethyl-2-methylpyrimidine <=> ADP + 4-Amino-2-methyl-5-(phosphooxymethyl)pyrimidine (R03471, EC 2.7.1.49). Catalysed by hydroxymethylpyrimidine/phosphomethylpyrimidine kinase: thiD (ABAYE2989).
(3) 4-Amino-2-methyl-5-(phosphooxymethyl)pyrimidine => 4-Amino-5-hydroxymethyl-2-methylpyrimidine diphosphate. ATP + 4-Amino-2-methyl-5-(phosphooxymethyl)pyrimidine <=> ADP + 4-Amino-5-hydroxymethyl-2-methylpyrimidine diphosphate (R04509, EC 2.7.4.7). Catalysed by hydroxymethylpyrimidine/phosphomethylpyrimidine kinase: thiD.
(4) 4-Amino-5-hydroxymethyl-2-methylpyrimidine diphosphate + 4-Methyl-5-(2-phosphooxyethyl)thiazole => Thiamin monophosphate. 4-Amino-5-hydroxymethyl-2-methylpyrimidine diphosphate + 4-Methyl-5-(2-phosphooxyethyl)thiazole <=> Diphosphate + Thiamin monophosphate (R03223, EC 2.5.1.3). Catalysed by thiamine-phosphate pyrophosphorylase: ABAYE1010.

## Thiamine biosynthesis, prokaryotes, AIR (+ DXP/glycine) => TMP/TPP (module M00895, partly present)
(1) Sulfur-carrier protein => Adenylyl-[sulfur-carrier protein]. Reaction R07459. No gene is listed for this step.
(2) Adenylyl-[sulfur-carrier protein] => Thiocarboxy-[sulfur-carrier protein]. Reaction R07461. No gene is listed for this step.
(3) New starting compound: Glycine => Iminoglycine. Glycine + Oxygen <=> Iminoglycine + Hydrogen peroxide (R07463, EC 1.4.3.19). Catalysed by glycine oxidase: ABAYE2910.
(4) 1-Deoxy-D-xylulose 5-phosphate + Iminoglycine + Thiocarboxy-[sulfur-carrier protein] => 2-[(2R,5Z)-2-Carboxy-4-methylthiazol-5(2H)-ylidene]ethyl phosphate. 1-Deoxy-D-xylulose 5-phosphate + Iminoglycine + Thiocarboxy-[sulfur-carrier protein] <=> 2-[(2R,5Z)-2-Carboxy-4-methylthiazol-5(2H)-ylidene]ethyl phosphate + Sulfur-carrier protein + 2 H2O (R10247, EC 2.8.1.10). Catalysed by thiazole synthase: thiG (ABAYE1214).
(5) 2-[(2R,5Z)-2-Carboxy-4-methylthiazol-5(2H)-ylidene]ethyl phosphate => 2-(2-Carboxy-4-methylthiazol-5-yl)ethyl phosphate. Reaction R09977. No gene is listed for this step.
(6) New starting compound: Aminoimidazole ribotide => 4-Amino-2-methyl-5-(phosphooxymethyl)pyrimidine. Aminoimidazole ribotide + S-Adenosyl-L-methionine <=> 4-Amino-2-methyl-5-(phosphooxymethyl)pyrimidine + 5'-Deoxyadenosine + L-Methionine + Formate + CO (R03472, EC 4.1.99.17). Catalysed by phosphomethylpyrimidine synthase: thiC (ABAYE3518).
(7) 4-Amino-2-methyl-5-(phosphooxymethyl)pyrimidine => 4-Amino-5-hydroxymethyl-2-methylpyrimidine diphosphate. Reaction R04509 (thiD), as in step 3 of module M00899.
(8) 4-Amino-5-hydroxymethyl-2-methylpyrimidine diphosphate + 2-(2-Carboxy-4-methylthiazol-5-yl)ethyl phosphate => Thiamin monophosphate. 4-Amino-5-hydroxymethyl-2-methylpyrimidine diphosphate + 2-(2-Carboxy-4-methylthiazol-5-yl)ethyl phosphate <=> Thiamin monophosphate + Diphosphate + CO2 (R10712, EC 2.5.1.3). Catalysed by thiamine-phosphate pyrophosphorylase: ABAYE1010.
(9) Thiamin monophosphate => Thiamin diphosphate. ATP + Thiamin monophosphate <=> ADP + Thiamin diphosphate (R00617, EC 2.7.4.16). Catalysed by thiamine-monophosphate kinase: thiL (ABAYE0093).

## Further reactions
Thiamin monophosphate => Thiamine. Thiamin monophosphate + H2O <=> Thiamine + Orthophosphate (R02135, EC 3.1.3.100). Catalysed by ribosome biogenesis GTPase / thiamine phosphate phosphatase: ABAYE3253.
Thiamin diphosphate => Thiamin monophosphate. Thiamin diphosphate + H2O <=> Thiamin monophosphate + Orthophosphate (R00615, EC 3.6.1.-). Catalysed by ribosome biogenesis GTPase / thiamine phosphate phosphatase: ABAYE3253.
Thiamin diphosphate => Thiamin triphosphate. Thiamin diphosphate + ADP <=> Thiamin triphosphate + AMP (R11319, EC 2.7.4.3). Catalysed by adenylate kinase: adk (ABAYE2767).
Thiamine => 4-Amino-5-hydroxymethyl-2-methylpyrimidine + 5-(2-Hydroxyethyl)-4-methylthiazole. Thiamine + H2O <=> 4-Amino-5-hydroxymethyl-2-methylpyrimidine + 5-(2-Hydroxyethyl)-4-methylthiazole + H+ (R02133, EC 3.5.99.2). Catalysed by thiaminase (transcriptional activator TenA): ABAYE0200.
4-Amino-5-aminomethyl-2-methylpyrimidine => 4-Amino-5-hydroxymethyl-2-methylpyrimidine. 4-Amino-5-aminomethyl-2-methylpyrimidine + H2O <=> 4-Amino-5-hydroxymethyl-2-methylpyrimidine + Ammonia (R09993, EC 3.5.99.2). Catalysed by thiaminase (transcriptional activator TenA): ABAYE0200.
D-Glyceraldehyde 3-phosphate + Pyruvate => 1-Deoxy-D-xylulose 5-phosphate. Pyruvate + D-Glyceraldehyde 3-phosphate <=> 1-Deoxy-D-xylulose 5-phosphate + CO2 (R05636, EC 2.2.1.7). Catalysed by 1-deoxy-D-xylulose-5-phosphate synthase: dxs (ABAYE0381).
[Enzyme]-cysteine + L-Cysteine => [Enzyme]-S-sulfanylcysteine. [Enzyme]-cysteine + L-Cysteine <=> [Enzyme]-S-sulfanylcysteine + L-Alanine (R07460, EC 2.8.1.7). Catalysed by cysteine desulfurase: iscS (ABAYE2021).

## Modules complete in this genome
Thiamine salvage pathway, HMP/HET => TMP (M00899)
